A KEGG organism pathway
Organism: Buteo buteo (common buzzard) (Eukaryotes > Animals > Birds > Accipitriformes)
Genes are placed on KEGG's reference pathway by orthology. The organism may not use every step.
Only part of this genome's gene assignments is listed here. (part 10 of 11)

Further reactions:
  Paragloboside <=> III3Fuc-nLc4Cer. GDP-L-fucose + Paragloboside <=> GDP + III3Fuc-nLc4Cer (R06025, EC 2.4.1.152, 2.4.1.65). Catalysed by galactoside 3(4)-fucosyltransferase 3: 142035397; 4-galactosyl-N-acetylglucosaminide 3-alpha-L-fucosyltransferase: FUT9.
  Paragloboside <=> IV4Gala-nLc4-Cer. UDP-D-galactose + Paragloboside <=> UDP + IV4Gala-nLc4-Cer (R11375, EC 2.4.1.228). Catalysed by lactosylceramide 4-alpha-galactosyltransferase: 142042211, 142042212.
  Paragloboside <=> PX2. UDP-N-acetyl-D-galactosamine + Paragloboside <=> UDP + PX2 (R11378, EC 2.4.1.79). Catalysed by galactosylgalactosylglucosylceramide beta-D-acetylgalactosaminyltransferase: B3GALNT1.
  Dolichyl diphosphate <=> Dolichyl phosphate. Dolichyl diphosphate + H2O <=> Dolichyl phosphate + Orthophosphate (R01004, EC 3.6.1.43). Catalysed by dolichyldiphosphatase: DOLPP1 (142043881).
  Pyridoxal <=> Pyridoxal phosphate. Pyridoxal phosphate + H2O <=> Pyridoxal + Orthophosphate (R00173, EC 3.1.3.74). Catalysed by pyridoxal phosphatase: PDXP; pyridoxal phosphate phosphatase PHOSPHO2: PHOSPHO2.
  P1,P3-Bis(5'-adenosyl) triphosphate <=> ADP. P1,P3-Bis(5'-adenosyl) triphosphate + H2O <=> ADP + AMP (R00187, EC 3.6.1.29). Catalysed by bis(5'-adenosyl)-triphosphatase: FHIT (142042534); ectonucleotide pyrophosphatase/phosphodiesterase family member 4: ENPP4 (142040772).
  4-Hydroxy-2-oxoglutarate <=> Glyoxylate. 4-Hydroxy-2-oxoglutarate <=> Pyruvate + Glyoxylate (R00470, EC 4.1.3.16). Catalysed by 4-hydroxy-2-oxoglutarate aldolase: HOGA1.
  L-Asparagine <=> L-Aspartate. L-Asparagine + H2O <=> L-Aspartate + Ammonia (R00485, EC 3.5.1.1). Catalysed by L-asparaginase / beta-aspartyl-peptidase: ASRGL1 (142039686).
  L-Asparagine <=> L-Aspartate. ATP + L-Aspartate + L-Glutamine + H2O <=> AMP + Diphosphate + L-Asparagine + L-Glutamate (R00578, EC 6.3.5.4). Catalysed by asparagine synthase (glutamine-hydrolysing): ASNS (142041099).
  ITP <=> IDP. ITP + H2O <=> IDP + Orthophosphate (R00719, EC 3.6.1.5). Catalysed by apyrase: ENTPD3, ENTPD1, 142043670, 142043671, ENTPD8.
  IDP <=> IMP. IDP + H2O <=> IMP + Orthophosphate (R00961, EC 3.6.1.5, 3.6.1.6). Catalysed by apyrase: ENTPD3, ENTPD1, 142043670, 142043671, ENTPD8; ectonucleoside triphosphate diphosphohydrolase 5/6: ENTPD5, ENTPD6; soluble calcium-activated nucleotidase 1: CANT1; ectonucleoside triphosphate diphosphohydrolase 4: ENTPD4.
  ITP <=> IMP. ITP + H2O <=> IMP + Diphosphate (R00720, EC 3.6.1.66). Catalysed by XTP/dITP diphosphohydrolase: ITPA.
  ITP <=> IDP. ATP + IDP <=> ADP + ITP (R00722, EC 2.7.4.6). Catalysed by nucleoside-diphosphate kinase: NME4, NME3, NME6, NME7, 142038730, 142038731; adenylate/nucleoside-diphosphate kinase: AK9.
  Ethanol <=> Acetaldehyde. Ethanol + NADP+ <=> Acetaldehyde + NADPH + H+ (R00746, EC 1.1.1.2). Catalysed by alcohol dehydrogenase (NADP+): AKR1A1.
  Ethanol <=> Acetaldehyde. Ethanol + NAD+ <=> Acetaldehyde + NADH + H+ (R00754, EC 1.1.1.1). Catalysed by S-(hydroxymethyl)glutathione dehydrogenase / alcohol dehydrogenase: 142032580; alcohol dehydrogenase 1/7: 142032343, 142032347.
  D-Sorbitol <=> D-Fructose. D-Sorbitol + NAD+ <=> D-Fructose + NADH + H+ (R00875, EC 1.1.1.14). Catalysed by L-iditol 2-dehydrogenase: SORD.
  beta-Alanyl-L-arginine <=> beta-Alanine. ATP + L-Arginine + beta-Alanine <=> ADP + Orthophosphate + beta-Alanyl-L-arginine (R00912, EC 6.3.2.11). Catalysed by carnosine synthase: CARNS1.
  P1,P4-Bis(5'-uridyl) tetraphosphate <=> UTP. P1,P4-Bis(5'-uridyl) tetraphosphate + H2O <=> UTP + UMP (R00969, EC 3.6.1.17). Catalysed by bis(5'-nucleosidyl)-tetraphosphatase: NUDT2.
  Dolichyl phosphate D-mannose <=> GDP-mannose + Dolichyl phosphate. GDP-mannose + Dolichyl phosphate <=> GDP + Dolichyl phosphate D-mannose (R01009, EC 2.4.1.83). Catalysed by dolichol phosphate-mannose biosynthesis regulatory protein: DPM2; dolichol-phosphate mannosyltransferase subunit 3: DPM3 (142036411).
  D-Ribose <=> D-Ribose 5-phosphate. ATP + D-Ribose <=> ADP + D-Ribose 5-phosphate (R01051, EC 2.7.1.15). Catalysed by ribokinase: RBKS (142037996).
  ADP-ribose <=> D-Ribose 5-phosphate. ADP-ribose + H2O <=> AMP + D-Ribose 5-phosphate (R01054, EC 3.6.1.13, 3.6.1.53). Catalysed by manganese-dependent ADP-ribose/CDP-alcohol diphosphatase: ADPRM (142038899); ADP-ribose diphosphatase / 8-oxo-dGDP phosphatase / ADP-D-ribose pyrophosphorylase: NUDT5 (142029739); ADP-ribose diphosphatase: NUDT9 (142033906).
  Histamine <=> L-Histidine. L-Histidine <=> Histamine + CO2 (R01167, EC 4.1.1.22). Catalysed by histidine decarboxylase: HDC (142039050).
  P1,P4-Bis(5'-guanosyl) tetraphosphate <=> GTP. P1,P4-Bis(5'-guanosyl) tetraphosphate + H2O <=> GTP + GMP (R01232, EC 3.6.1.17). Catalysed by bis(5'-nucleosidyl)-tetraphosphatase: NUDT2.
  2-Oxosuccinamate <=> Oxaloacetate. 2-Oxosuccinamate + H2O <=> Oxaloacetate + Ammonia (R00348, EC 3.5.1.3). Catalysed by omega-amidase: NIT2.
  Acyl-[acyl-carrier protein] <=> trans-2,3-Dehydroacyl-[acyl-carrier protein]. Acyl-[acyl-carrier protein] + NADP+ <=> trans-2,3-Dehydroacyl-[acyl-carrier protein] + NADPH + H+ (R01404, EC 1.3.1.-). Catalysed by fatty acid synthase, animal type: FASN; mitochondrial enoyl-[acyl-carrier protein] reductase / trans-2-enoyl-CoA reductase: MECR.
  D-Xylose <=> D-Xylonolactone. D-Xylose + NADP+ <=> D-Xylonolactone + NADPH + H+ (R01430, EC 1.1.1.179). Catalysed by dihydrodiol dehydrogenase / D-xylose 1-dehydrogenase (NADP): DHDH (142026153).
  D-Xylose <=> Xylitol. Xylitol + NADP+ <=> D-Xylose + NADPH + H+ (R01431, EC 1.1.1.21). Catalysed by aldehyde reductase: 142041965, 142041969.
  Cob(I)alamin <=> Cobamide coenzyme. ATP + Cob(I)alamin <=> Triphosphate + Cobamide coenzyme (R01492, EC 2.5.1.17). Catalysed by cob(I)alamin adenosyltransferase: MMAB.
  Deoxycytidine <=> dCMP. dCMP + H2O <=> Deoxycytidine + Orthophosphate (R01664, EC 3.1.3.5, 3.1.3.89). Catalysed by 5'-nucleotidase: NT5C2, 142038371, NT5C, 142039921, NT5C1A, NT5C1B, NT5M; 5'-deoxynucleotidase: HDDC2; 5'-nucleotidase: NT5E.
  Deoxycytidine <=> dCMP. ATP + Deoxycytidine <=> ADP + dCMP (R01666, EC 2.7.1.74). Catalysed by deoxycitidine/deoxyadenosine/deoxyguanosine kinase: DCK, 142044406.
  Butanoic acid <=> Butanoyl-CoA. ATP + Butanoic acid + CoA <=> AMP + Diphosphate + Butanoyl-CoA (R01176, EC 6.2.1.2). Catalysed by medium-chain acyl-CoA synthetase: 142045218.
  Pyridoxal <=> 4-Pyridoxate. Pyridoxal + Oxygen + H2O <=> 4-Pyridoxate + Hydrogen peroxide (R01709, EC 1.2.3.1). Catalysed by aldehyde oxidase: AOX1.
  Pyridoxal <=> Pyridoxamine. Pyridoxamine + H2O + Oxygen <=> Pyridoxal + Ammonia + Hydrogen peroxide (R01710, EC 1.4.3.5). Catalysed by pyridoxamine 5'-phosphate oxidase: PNPO.
  Pyridoxal <=> Pyridoxine. Pyridoxine + Oxygen <=> Pyridoxal + Hydrogen peroxide (R01711, EC 1.4.3.5). Catalysed by pyridoxamine 5'-phosphate oxidase: PNPO.
  (R)-S-Lactoylglutathione <=> (R)-Lactate. (R)-S-Lactoylglutathione + H2O <=> Glutathione + (R)-Lactate (R01736, EC 3.1.2.6). Catalysed by hydroxyacylglutathione hydrolase: HAGH (142045288).
  D-Sorbitol <=> alpha-D-Glucose. D-Sorbitol + NADP+ <=> alpha-D-Glucose + NADPH + H+ (R01787, EC 1.1.1.21). Catalysed by aldehyde reductase: 142041965, 142041969.
  Sedoheptulose <=> Sedoheptulose 7-phosphate. ATP + Sedoheptulose <=> ADP + Sedoheptulose 7-phosphate (R01844, EC 2.7.1.14). Catalysed by sedoheptulokinase: SHPK (142033142).
  Histamine <=> Imidazole-4-acetaldehyde. Histamine + Oxygen + H2O <=> Imidazole-4-acetaldehyde + Ammonia + Hydrogen peroxide (R02150, EC 1.4.3.22). Catalysed by diamine oxidase: AOC1.
  Imidazole-4-acetaldehyde <=> Imidazole-4-acetate. Imidazole-4-acetaldehyde + NAD+ + H2O <=> Imidazole-4-acetate + NADH + H+ (R04065, EC 1.2.1.3). Catalysed by aldehyde dehydrogenase (NAD+): ALDH16A1, 142033155, 142033156, ALDH2; aldehyde dehydrogenase family 9 member A1: ALDH9A1; aldehyde dehydrogenase family 7 member A1: ALDH7A1.
  N-Methylhistamine <=> Methylimidazole acetaldehyde. N-Methylhistamine + H2O + Oxygen <=> Methylimidazole acetaldehyde + Ammonia + Hydrogen peroxide (R04674, EC 1.4.3.22, 1.4.3.4). Catalysed by monoamine oxidase: 142033581, 142033995; diamine oxidase: AOC1.
  Methylimidazole acetaldehyde <=> Methylimidazoleacetic acid. Methylimidazole acetaldehyde + NAD+ + H2O <=> Methylimidazoleacetic acid + NADH + H+ (R04996, EC 1.2.1.5). Catalysed by aldehyde dehydrogenase (NAD(P)+): 142040459, 142040464.
  5alpha-Pregnane-3,20-dione <=> Progesterone. 5alpha-Pregnane-3,20-dione + NADP+ <=> Progesterone + NADPH + H+ (R02208, EC 1.3.1.22). Catalysed by 3-oxo-5-alpha-steroid 4-dehydrogenase 2: SRD5A2; 3-oxo-5-alpha-steroid 4-dehydrogenase 3 / polyprenol reductase: SRD5A3.
  Prostaglandin H2 <=> Prostaglandin G2. Prostaglandin H2 + Acceptor + H2O <=> Prostaglandin G2 + Reduced acceptor (R00073, EC 1.14.99.1). Catalysed by prostaglandin-endoperoxide synthase 1: PTGS1 (142043755); prostaglandin-endoperoxide synthase 2: PTGS2 (142035953).
  Prostaglandin G2 <=> Arachidonate. Arachidonate + 2 Oxygen <=> Prostaglandin G2 (R01590, EC 1.14.99.1). Catalysed by prostaglandin-endoperoxide synthase 1: PTGS1; prostaglandin-endoperoxide synthase 2: PTGS2.
  Arachidonate <=> Phosphatidylcholine. Phosphatidylcholine + H2O <=> 1-Acyl-sn-glycero-3-phosphocholine + Arachidonate (R01317, EC 3.1.1.4). Catalysed by secretory phospholipase A2: PLA2G12B, 142031535, 142031577, 142031578, 142031579, PLA2G12A, PROCA1, 142034057, PLA2G1B, PLA2G3, PLA2G10; phospholipase B1, membrane-associated: PLB1; cytosolic phospholipase A2: 142032239, 142032241, 142032243, PLA2G4C; calcium-independent phospholipase A2: PLA2G6.
  Arachidonate <=> 14,15-EET. Arachidonate + Oxygen + NADPH + H+ <=> 14,15-EET + NADP+ + H2O (R07048, EC 1.14.14.1). Catalysed by cytochrome P450 family 2 subfamily C: 142030640.
  14,15-EET <=> 14,15-DHET. 14,15-EET + H2O <=> 14,15-DHET (R07108, EC 3.3.2.10). Catalysed by soluble epoxide hydrolase / lipid-phosphate phosphatase: EPHX2.
  Arachidonate <=> 11,12-EET. Arachidonate + Oxygen + NADPH + H+ <=> 11,12-EET + NADP+ + H2O (R07050, EC 1.14.14.1). Catalysed by cytochrome P450 family 2 subfamily C: 142030640.
  11,12-EET <=> 11,12-DHET. 11,12-EET + H2O <=> 11,12-DHET (R07109, EC 3.3.2.10). Catalysed by soluble epoxide hydrolase / lipid-phosphate phosphatase: EPHX2.
  Arachidonate <=> 8,9-EET. Arachidonate + Oxygen + NADPH + H+ <=> 8,9-EET + NADP+ + H2O (R07051, EC 1.14.14.1). Catalysed by cytochrome P450 family 2 subfamily C: 142030640.
  8,9-EET <=> 8,9-DHET. 8,9-EET + H2O <=> 8,9-DHET (R07110, EC 3.3.2.10). Catalysed by soluble epoxide hydrolase / lipid-phosphate phosphatase: EPHX2.
  Arachidonate <=> 5,6-EET. Arachidonate + Oxygen + NADPH + H+ <=> 5,6-EET + NADP+ + H2O (R07052, EC 1.14.14.1). Catalysed by cytochrome P450 family 2 subfamily C: 142030640.
  5,6-EET <=> 5,6-DHET. 5,6-EET + H2O <=> 5,6-DHET (R07111, EC 3.3.2.10). Catalysed by soluble epoxide hydrolase / lipid-phosphate phosphatase: EPHX2.
  Arachidonate <=> 8(S)-HPETE. Arachidonate + Oxygen <=> 8(S)-HPETE (R07053, EC 1.13.11.-). Catalysed by arachidonate 15-lipoxygenase (second type) / 8-lipoxygenase (S-type): 142037786.
  Prostaglandin D2 <=> Prostaglandin H2. Prostaglandin H2 <=> Prostaglandin D2 (R02266, EC 5.3.99.2). Catalysed by prostaglandin-H2 D-isomerase: PTGDS (142043468); prostaglandin-H2 D-isomerase / glutathione transferase: HPGDS.
  Thromboxane A2 <=> Prostaglandin H2. Prostaglandin H2 <=> Thromboxane A2 (R02268, EC 5.3.99.5). Catalysed by thromboxane-A synthase: TBXAS1 (142042168).
  Nicotinamide-beta-riboside <=> Nicotinamide D-ribonucleotide. Nicotinamide D-ribonucleotide + H2O <=> Nicotinamide-beta-riboside + Orthophosphate (R02323, EC 3.1.3.5). Catalysed by 5'-nucleotidase: NT5C2, 142038371, NT5C, 142039921, NT5C1A, NT5C1B, NT5M; 5'-nucleotidase: NT5E.
  Nicotinamide D-ribonucleotide <=> NAD+. NAD+ + H2O <=> AMP + Nicotinamide D-ribonucleotide (R00103, EC 3.6.1.22, 3.6.1.9). Catalysed by ectonucleotide pyrophosphatase/phosphodiesterase family member 1/3: ENPP1, ENPP3; NAD+ diphosphatase: NUDT12, NUDT13.
  Nicotinamide D-ribonucleotide <=> NAD+. ATP + Nicotinamide D-ribonucleotide <=> Diphosphate + NAD+ (R00137, EC 2.7.7.1, 2.7.7.18). Catalysed by nicotinamide mononucleotide adenylyltransferase: NMNAT1, NMNAT3, NMNAT2.
  Nicotinamide D-ribonucleotide <=> Nicotinamide. Nicotinamide D-ribonucleotide + Diphosphate <=> Nicotinamide + 5-Phospho-alpha-D-ribose 1-diphosphate (R01271, EC 2.4.2.12). Catalysed by nicotinamide phosphoribosyltransferase: NAMPT (142029794).
  Nicotinamide-beta-riboside <=> Nicotinamide D-ribonucleotide. ATP + Nicotinamide-beta-riboside <=> ADP + Nicotinamide D-ribonucleotide (R02324, EC 2.7.1.22). Catalysed by nicotinamide/nicotinate riboside kinase: NMRK1, NMRK2, 142039060.
  Bilirubin <=> Bilirubin beta-diglucuronide. 2 UDP-glucuronate + Bilirubin <=> 2 UDP + Bilirubin beta-diglucuronide (R02389, EC 2.4.1.17). Catalysed by glucuronosyltransferase: 142031308, 142031545, 142031597, 142033371.
  Bilirubin <=> Biliverdin. Bilirubin + NAD+ <=> Biliverdin + NADH + H+ (R02391, EC 1.3.1.24). Catalysed by biliverdin reductase: BLVRA (142043429).
  Bilirubin <=> Biliverdin. Bilirubin + NADP+ <=> Biliverdin + NADPH + H+ (R02393, EC 1.3.1.24). Catalysed by biliverdin reductase: BLVRA.
  Cysteamine <=> Hypotaurine. Cysteamine + Oxygen <=> Hypotaurine (R02467, EC 1.13.11.19). Catalysed by cysteamine dioxygenase: ADO (142030075).
  Deoxycytidine <=> Deoxyuridine. Deoxycytidine + H2O <=> Deoxyuridine + Ammonia (R02485, EC 3.5.4.5). Catalysed by cytidine deaminase: CDA.
  Deoxyuridine <=> dUMP. ATP + Deoxyuridine <=> ADP + dUMP (R02099, EC 2.7.1.21). Catalysed by thymidine kinase: TK2, TK1.
  Deoxyuridine <=> dUMP. dUMP + H2O <=> Deoxyuridine + Orthophosphate (R02102, EC 3.1.3.5, 3.1.3.89). Catalysed by 5'-nucleotidase: NT5C2, 142038371, NT5C, 142039921, NT5C1A, NT5C1B, NT5M; 5'-deoxynucleotidase: HDDC2; 5'-nucleotidase: NT5E.
  Deoxyuridine <=> Uracil. Deoxyuridine + Orthophosphate <=> Uracil + 2-Deoxy-D-ribose 1-phosphate (R02484, EC 2.4.2.3, 2.4.2.4). Catalysed by uridine phosphorylase: UPP1, UPP2; thymidine phosphorylase: TYMP.
  (R)-Lactaldehyde <=> Methylglyoxal. (R)-Lactaldehyde + NAD+ <=> Methylglyoxal + NADH + H+ (R02527, EC 1.1.1.79). Catalysed by glyoxylate/hydroxypyruvate reductase: GRHPR.
  (R)-S-Lactoylglutathione <=> Methylglyoxal. (R)-S-Lactoylglutathione <=> Glutathione + Methylglyoxal (R02530, EC 4.4.1.5). Catalysed by lactoylglutathione lyase: GLO1 (142038013).
  Prostaglandin F2alpha <=> Prostaglandin E2. Prostaglandin F2alpha + NADP+ <=> Prostaglandin E2 + NADPH + H+ (R02581, EC 1.1.1.184, 1.1.1.189). Catalysed by carbonyl reductase 1: 142033642.
  Prostaglandin E2 <=> Prostaglandin H2. Prostaglandin H2 <=> Prostaglandin E2 (R02265, EC 5.3.99.3). Catalysed by microsomal prostaglandin-E synthase 2: PTGES2 (142044026).
  N-Trimethyl-2-aminoethylphosphonate <=> CMP-N-trimethyl-2-aminoethylphosphonate. CTP + N-Trimethyl-2-aminoethylphosphonate <=> Diphosphate + CMP-N-trimethyl-2-aminoethylphosphonate (R02590, EC 2.7.7.15). Catalysed by choline-phosphate cytidylyltransferase: PCYT1A, PCYT1B.
  CMP-N-trimethyl-2-aminoethylphosphonate <=> Diacylglyceryl-N-trimethyl-2-aminoethylphosphonate. CMP-N-trimethyl-2-aminoethylphosphonate + 1,2-Diacyl-sn-glycerol <=> CMP + Diacylglyceryl-N-trimethyl-2-aminoethylphosphonate (R04922, EC 2.7.8.2). Catalysed by choline/ethanolamine phosphotransferase: CEPT1.
  beta-D-Fructose 2,6-bisphosphate <=> beta-D-Fructose 6-phosphate. beta-D-Fructose 2,6-bisphosphate + H2O <=> beta-D-Fructose 6-phosphate + Orthophosphate (R02731, EC 3.1.3.46). Catalysed by 6-phosphofructo-2-kinase / fructose-2,6-biphosphatase 3: PFKFB3 (142029708); fructose-2,6-bisphosphatase: TIGAR (142042116).
  beta-D-Fructose 6-phosphate <=> alpha-D-Glucose 6-phosphate. alpha-D-Glucose 6-phosphate <=> beta-D-Fructose 6-phosphate (R02740, EC 5.3.1.9). Catalysed by glucose-6-phosphate isomerase: GPI.
  2-Deoxy-D-ribose 1-phosphate <=> 2-Deoxy-D-ribose 5-phosphate (R02749, EC 5.4.2.7). Catalysed by phosphoglucomutase / phosphopentomutase: PGM2.
  2-Deoxy-D-ribose 5-phosphate <=> Deoxyribose. 2-Deoxy-D-ribose 5-phosphate + ADP <=> Deoxyribose + ATP (R02750, EC 2.7.1.15). Catalysed by ribokinase: RBKS.
  3-Oxoacyl-[acyl-carrier protein] <=> (3R)-3-Hydroxyacyl-[acyl-carrier protein]. (3R)-3-Hydroxyacyl-[acyl-carrier protein] + NADP+ <=> 3-Oxoacyl-[acyl-carrier protein] + NADPH + H+ (R02767, EC 1.1.1.-). Catalysed by carbonyl reductase 4 / 3-oxoacyl-[acyl-carrier protein] reductase beta subunit: CBR4.
  (3R)-3-Hydroxyacyl-[acyl-carrier protein] <=> trans-2,3-Dehydroacyl-[acyl-carrier protein]. (3R)-3-Hydroxyacyl-[acyl-carrier protein] <=> trans-2,3-Dehydroacyl-[acyl-carrier protein] + H2O (R10208, EC 4.2.1.-). Catalysed by 3-hydroxyacyl-thioester dehydratase, animal type: HTD2.
  P1,P4-Bis(5'-xanthosyl) tetraphosphate <=> XTP. P1,P4-Bis(5'-xanthosyl) tetraphosphate + H2O <=> XTP + Xanthosine 5'-phosphate (R02805, EC 3.6.1.17). Catalysed by bis(5'-nucleosidyl)-tetraphosphatase: NUDT2.
  XTP <=> Xanthosine 5'-phosphate. XTP + H2O <=> Xanthosine 5'-phosphate + Diphosphate (R02720, EC 3.6.1.66). Catalysed by XTP/dITP diphosphohydrolase: ITPA.
  21-Deoxycortisol <=> Cortisol. 21-Deoxycortisol + [Reduced NADPH---hemoprotein reductase] + Oxygen <=> Cortisol + [Oxidized NADPH---hemoprotein reductase] + H2O (R02838, EC 1.14.14.16). Catalysed by steroid 21-monooxygenase: CYP21A2.
  5-Hydroxyindoleacetaldehyde <=> Serotonin. Serotonin + H2O + Oxygen <=> 5-Hydroxyindoleacetaldehyde + Ammonia + Hydrogen peroxide (R02908, EC 1.4.3.4). Catalysed by monoamine oxidase: 142033581, 142033995.
  Pantetheine <=> Pantetheine 4'-phosphate. ATP + Pantetheine <=> ADP + Pantetheine 4'-phosphate (R02971, EC 2.7.1.33). Catalysed by type II pantothenate kinase: PANK1, PANK2, PANK3.
  Leukotriene B4 <=> Leukotriene A4. Leukotriene A4 + H2O <=> Leukotriene B4 (R03057, EC 3.3.2.6). Catalysed by leukotriene-A4 hydrolase: LTA4H (142044928).
  Leukotriene A4 <=> 5(S)-HPETE. 5(S)-HPETE <=> Leukotriene A4 + H2O (R03058, EC 1.13.11.34). Catalysed by arachidonate 5-lipoxygenase: ALOX5 (142030189).
  5(S)-HPETE <=> Arachidonate. Arachidonate + Oxygen <=> 5(S)-HPETE (R01595, EC 1.13.11.34). Catalysed by arachidonate 5-lipoxygenase: ALOX5.
  3-Mercaptolactate <=> Mercaptopyruvate. 3-Mercaptolactate + NAD+ <=> Mercaptopyruvate + NADH + H+ (R03104, EC 1.1.1.27). Catalysed by L-lactate dehydrogenase: 142040281, LDHB.
  N-Formyl-L-aspartate <=> L-Aspartate. N-Formyl-L-aspartate + H2O <=> Formate + L-Aspartate (R00526, EC 3.5.1.15). Catalysed by aspartoacylase: ASPA.
  4-Trimethylammoniobutanal <=> 4-Trimethylammoniobutanoate. 4-Trimethylammoniobutanal + NAD+ + H2O <=> 4-Trimethylammoniobutanoate + NADH + H+ (R03283, EC 1.2.1.3, 1.2.1.47). Catalysed by aldehyde dehydrogenase (NAD+): ALDH16A1, 142033155, 142033156, ALDH2; aldehyde dehydrogenase family 9 member A1: ALDH9A1; aldehyde dehydrogenase family 7 member A1: ALDH7A1.
  Pseudouridine <=> Pseudouridine 5'-phosphate. ATP + Pseudouridine <=> ADP + Pseudouridine 5'-phosphate (R03315, EC 2.7.1.83). Catalysed by pseudouridylate synthase / pseudouridine kinase: 142041832.
  D-myo-Inositol 1,3-bisphosphate <=> Inositol 1-phosphate. D-myo-Inositol 1,3-bisphosphate + H2O <=> Inositol 1-phosphate + Orthophosphate (R03330, EC 3.1.3.64). Catalysed by myotubularin: MTM1.
  Protein lysine <=> Procollagen 5-hydroxy-L-lysine. Protein lysine + 2-Oxoglutarate + Oxygen <=> Procollagen 5-hydroxy-L-lysine + Succinate + CO2 (R03376, EC 1.14.11.4). Catalysed by procollagen-lysine,2-oxoglutarate 5-dioxygenase 1: PLOD1 (142030918); procollagen-lysine,2-oxoglutarate 5-dioxygenase 2: PLOD2 (142032731); lysyl hydroxylase/galactosyltransferase/glucosyltransferase: PLOD3 (142037778).
  Procollagen 5-hydroxy-L-lysine <=> 5-(D-Galactosyloxy)-L-lysine-procollagen. UDP-alpha-D-galactose + Procollagen 5-hydroxy-L-lysine <=> UDP + 5-(D-Galactosyloxy)-L-lysine-procollagen (R03380, EC 2.4.1.50). Catalysed by collagen beta-1,O-galactosyltransferase: COLGALT1 (142029946), COLGALT2 (142035452); lysyl hydroxylase/galactosyltransferase/glucosyltransferase: PLOD3.
  L-Hydroxylysine <=> 5-Phosphooxy-L-lysine. GTP + L-Hydroxylysine <=> GDP + 5-Phosphooxy-L-lysine (R03378, EC 2.7.1.81). Catalysed by hydroxylysine kinase: HYKK (142039184).
  5-Phosphooxy-L-lysine <=> L-2-Aminoadipate 6-semialdehyde. 5-Phosphooxy-L-lysine + H2O <=> L-2-Aminoadipate 6-semialdehyde + Ammonia + Orthophosphate (R10270, EC 4.2.3.134). Catalysed by 5-phosphonooxy-L-lysine phospho-lyase: PHYKPL (142044466).
  1-(1-Alkenyl)-sn-glycero-3-phosphoethanolamine <=> sn-Glycero-3-phosphoethanolamine. 1-(1-Alkenyl)-sn-glycero-3-phosphoethanolamine + H2O <=> Aldehyde + sn-Glycero-3-phosphoethanolamine (R03415, EC 3.3.2.2). Catalysed by alkenylglycerophosphocholine hydrolase: TMEM86A (142040275).
  N6,N6,N6-Trimethyl-L-lysine <=> (3S)-3-Hydroxy-N6,N6,N6-trimethyl-L-lysine. N6,N6,N6-Trimethyl-L-lysine + 2-Oxoglutarate + Oxygen <=> (3S)-3-Hydroxy-N6,N6,N6-trimethyl-L-lysine + Succinate + CO2 (R03451, EC 1.14.11.8). Catalysed by trimethyllysine dioxygenase: TMLHE (142043246).
  1D-myo-Inositol 3,4,5,6-tetrakisphosphate <=> 1D-myo-Inositol 1,3,4,5,6-pentakisphosphate. ATP + 1D-myo-Inositol 3,4,5,6-tetrakisphosphate <=> ADP + 1D-myo-Inositol 1,3,4,5,6-pentakisphosphate (R03479, EC 2.7.1.134). Catalysed by inositol-1,3,4-trisphosphate 5/6-kinase / inositol-tetrakisphosphate 1-kinase: ITPK1.
  Phylloquinone <=> Vitamin K1 epoxide. Phylloquinone + Oxidized dithiothreitol + H2O <=> Vitamin K1 epoxide + Dithiothreitol (R03511, EC 1.17.4.4). Catalysed by vitamin-K-epoxide reductase (warfarin-sensitive): VKORC1 (142026081), VKORC1L1 (142033041).
  Vitamin K1 epoxide <=> Phylloquinol. Gla protein + Vitamin K1 epoxide + H2O <=> Gla protein precursor + Phylloquinol + CO2 + Oxygen (R05144, EC 4.1.1.90). Catalysed by vitamin K-dependent gamma-carboxylase: GGCX (142038345).
  2-Hydroxyglutarate <=> 2-Oxoglutarate. 2-Hydroxyglutarate + FAD <=> 2-Oxoglutarate + FADH2 (R03534, EC 1.1.99.2). Catalysed by 2-hydroxyglutarate dehydrogenase: L2HGDH (142031779).
  Carbamate <=> Carbamoyl phosphate. ATP + Carbamate <=> ADP + Carbamoyl phosphate (R01395, EC 6.3.5.5). Catalysed by carbamoyl-phosphate synthase / aspartate carbamoyltransferase / dihydroorotase: CAD.
  L-Selenocysteine <=> L-Alanine + Hydrogen selenide. L-Selenocysteine + Reduced acceptor <=> Hydrogen selenide + L-Alanine + Acceptor (R03599, EC 4.4.1.16). Catalysed by selenocysteine lyase: SCLY (142032856).
  Hydrogen selenide <=> Selenophosphoric acid. ATP + Hydrogen selenide + H2O <=> AMP + Selenophosphoric acid + Orthophosphate (R03595, EC 2.7.9.3). Catalysed by selenide, water dikinase: 142025750, SEPHS1 (142029733).
  Selenophosphoric acid <=> L-Selenocysteinyl-tRNA(Sec). O-Phosphoseryl-tRNA(Sec) + Selenophosphoric acid + H2O <=> L-Selenocysteinyl-tRNA(Sec) + 2 Orthophosphate (R08224, EC 2.9.1.2). Catalysed by O-phospho-L-seryl-tRNASec:L-selenocysteinyl-tRNA synthase: SEPSECS (142029297).
  Linoleate <=> Phosphatidylcholine. Phosphatidylcholine + H2O <=> 1-Acyl-sn-glycero-3-phosphocholine + Linoleate (R07064, EC 3.1.1.4). Catalysed by secretory phospholipase A2: PLA2G12B, 142031535, 142031577, 142031578, 142031579, PLA2G12A, PROCA1, 142034057, PLA2G1B, PLA2G3, PLA2G10; phospholipase B1, membrane-associated: PLB1; cytosolic phospholipase A2: 142032239, 142032241, 142032243, PLA2G4C; calcium-independent phospholipase A2: PLA2G6.
  Glutaminyl-tRNA <=> L-Glutamine. ATP + L-Glutamine + tRNA(Gln) <=> AMP + Diphosphate + Glutaminyl-tRNA (R03652, EC 6.1.1.18). Catalysed by glutaminyl-tRNA synthetase: QARS1 (142042726).
  L-Dopachrome <=> 5,6-Dihydroxyindole-2-carboxylate (R03673, EC 5.3.3.12). Catalysed by dopachrome tautomerase: DCT (142039404).
  5,6-Dihydroxyindole-2-carboxylate <=> 5,6-Indolequinone-2-carboxylic acid. 2 5,6-Dihydroxyindole-2-carboxylate + Oxygen <=> 2 5,6-Indolequinone-2-carboxylic acid + 2 H2O (R08965, EC 1.14.18.-). Catalysed by tyrosinase-related protein 1: TYRP1 (142026565).
  5,6-Dihydroxyindole <=> Indole-5,6-quinone. 2 5,6-Dihydroxyindole + Oxygen <=> 2 Indole-5,6-quinone + 2 H2O (R04884, EC 1.14.18.1). Catalysed by tyrosinase: TYR.
  2-Dehydro-3-deoxy-L-fuconate <=> L-Fuconate. L-Fuconate <=> 2-Dehydro-3-deoxy-L-fuconate + H2O (R03688, EC 4.2.1.68). Catalysed by L-fuconate dehydratase: ENOSF1 (142029408).
  Aminoacetone <=> Methylglyoxal. Aminoacetone + H2O + Oxygen <=> Methylglyoxal + Ammonia + Hydrogen peroxide (R02529, EC 1.4.3.21, 1.4.3.4). Catalysed by monoamine oxidase: 142033581, 142033995; primary-amine oxidase: 142034819, 142034820, 142034821.
  Linoleoyl-CoA <=> gamma-Linolenoyl-CoA. Linoleoyl-CoA + 2 Ferrocytochrome b5 + Oxygen + 2 H+ <=> gamma-Linolenoyl-CoA + 2 Ferricytochrome b5 + 2 H2O (R03814, EC 1.14.19.3). Catalysed by acyl-CoA 6-desaturase (Delta-6 desaturase): FADS2 (142040420).
  Tryparedoxin <=> Tryparedoxin disulfide. 2'-Deoxyribonucleoside diphosphate + Tryparedoxin disulfide + H2O <=> Ribonucleoside diphosphate + Tryparedoxin (R08363, EC 1.17.4.1). Catalysed by ribonucleoside-diphosphate reductase subunit M1: RRM1; ribonucleoside-diphosphate reductase subunit M2: RRM2B, RRM2.
  Protein lysine <=> Protein N6-methyl-L-lysine. Protein lysine + S-Adenosyl-L-methionine <=> Protein N6-methyl-L-lysine + S-Adenosyl-L-homocysteine (R03875, EC 2.1.1.354, 2.1.1.355, 2.1.1.356, 2.1.1.357, 2.1.1.359, 2.1.1.360, 2.1.1.361, 2.1.1.364, 2.1.1.367, 2.1.1.370, 2.1.1.371, 2.1.1.60). Catalysed by [histone H3]-lysine9 N-methyltransferase (ecotropic virus integration site 1 protein): MECOM (142032582); [histone H3]-lysine4 N-trimethyltransferase ASH1L: ASH1L (142037083); [histone H3]-lysine4 N-trimethyltransferase MLL1: KMT2A (142034265); [histone H3]-lysine4 N-trimethyltransferase MLL3: KMT2C (142038994); [histone H3]-lysine4 N-trimethyltransferase MLL5: KMT2E (142029788); [histone H3]-lysine9 N-trimethyltransferase SUV39H: SUV39H1 (142025896), SUV39H2 (142029750); [histone H3]-lysine4 N-trimethyltransferase SETD1: SETD1B (142037190); [histone H3]-lysine36 N-trimethyltransferase: SETD2 (142038258); [histone H3]-lysine36 N-dimethyltransferase NSD2: NSD2 (142045379); [histone H3]-lysine4 N-dimethyltransferase / [histone H3]-lysine27 N-dimethyltransferase: NSD3 (142038226); [histone H3]-lysine4/36 N-trimethyltransferase SMYD: SMYD2 (142037925), SMYD3 (142038110), SMYD1 (142040810); [histone H3]-lysine79 N-trimethyltransferase: DOT1L (142035745); [histone H4]-lysine20 N-methyltransferase SETD8: KMT5A (142037226); [histone H3]-lysine27 N-trimethyltransferase EZH2: EZH2 (142043529); [histone H3]-lysine4 N-methyltransferase: SETD7 (142034607); [histone H3]-lysine9 N-trimethyltransferase PRDM2: PRDM2 (142030932); [histone H3]-lysine36 N-dimethyltransferase SETMAR: 142042569; [histone H3]-lysine36 N-dimethyltransferase NSD1: NSD1 (142044486); [histone H3]-lysine27 N-trimethyltransferase EZH1: EZH1 (142034814); calmodulin-lysine N-methyltransferase: CAMKMT (142037977); [histone H4]-lysine20 N-methyltransferase PRDM6: PRDM6 (142027105); [histone H3]-lysine9 N-methyltransferase: PRDM16 (142031532).
  Protein N6-methyl-L-lysine <=> Protein N6,N6-dimethyl-L-lysine. S-Adenosyl-L-methionine + Protein N6-methyl-L-lysine <=> S-Adenosyl-L-homocysteine + Protein N6,N6-dimethyl-L-lysine (R04866, EC 2.1.1.354, 2.1.1.355, 2.1.1.356, 2.1.1.357, 2.1.1.359, 2.1.1.360, 2.1.1.370, 2.1.1.371, 2.1.1.60). Catalysed by [histone H3]-lysine4 N-trimethyltransferase ASH1L: ASH1L; [histone H3]-lysine4 N-trimethyltransferase MLL1: KMT2A; [histone H3]-lysine4 N-trimethyltransferase MLL3: KMT2C; [histone H3]-lysine4 N-trimethyltransferase MLL5: KMT2E; [histone H3]-lysine9 N-trimethyltransferase SUV39H: SUV39H1, SUV39H2; [histone H3]-lysine4 N-trimethyltransferase SETD1: SETD1B; [histone H3]-lysine36 N-trimethyltransferase: SETD2; [histone H3]-lysine36 N-dimethyltransferase NSD2: NSD2; [histone H3]-lysine4 N-dimethyltransferase / [histone H3]-lysine27 N-dimethyltransferase: NSD3; [histone H3]-lysine4/36 N-trimethyltransferase SMYD: SMYD2, SMYD3, SMYD1; [histone H3]-lysine79 N-trimethyltransferase: DOT1L; [histone H3]-lysine27 N-trimethyltransferase EZH2: EZH2; [histone H3]-lysine9 N-trimethyltransferase PRDM2: PRDM2; [histone H3]-lysine36 N-dimethyltransferase SETMAR: 142042569; [histone H3]-lysine36 N-dimethyltransferase NSD1: NSD1; [histone H3]-lysine27 N-trimethyltransferase EZH1: EZH1; calmodulin-lysine N-methyltransferase: CAMKMT.
  Protein N6,N6-dimethyl-L-lysine <=> Protein N6,N6,N6-trimethyl-L-lysine. S-Adenosyl-L-methionine + Protein N6,N6-dimethyl-L-lysine <=> S-Adenosyl-L-homocysteine + Protein N6,N6,N6-trimethyl-L-lysine (R04867, EC 2.1.1.354, 2.1.1.355, 2.1.1.356, 2.1.1.359, 2.1.1.360, 2.1.1.366, 2.1.1.60). Catalysed by [histone H3]-lysine4 N-trimethyltransferase ASH1L: ASH1L; [histone H3]-lysine4 N-trimethyltransferase MLL1: KMT2A; [histone H3]-lysine4 N-trimethyltransferase MLL3: KMT2C; [histone H3]-lysine4 N-trimethyltransferase MLL5: KMT2E; [histone H3]-lysine9 N-trimethyltransferase SUV39H: SUV39H1, SUV39H2; [histone H3]-N6,N6-dimethyl-lysine9 N-methyltransferase: SETDB1 (142036946); [histone H3]-lysine4 N-trimethyltransferase SETD1: SETD1B; [histone H3]-lysine36 N-trimethyltransferase: SETD2; [histone H3]-lysine36 N-dimethyltransferase NSD2: NSD2; [histone H3]-lysine4 N-dimethyltransferase / [histone H3]-lysine27 N-dimethyltransferase: NSD3; [histone H3]-lysine4/36 N-trimethyltransferase SMYD: SMYD2, SMYD3, SMYD1; [histone H3]-lysine79 N-trimethyltransferase: DOT1L; [histone H3]-lysine27 N-trimethyltransferase EZH2: EZH2; [histone H3]-lysine9 N-trimethyltransferase PRDM2: PRDM2; [histone H3]-lysine36 N-dimethyltransferase NSD1: NSD1; [histone H3]-lysine27 N-trimethyltransferase EZH1: EZH1; calmodulin-lysine N-methyltransferase: CAMKMT.
  Glutaminyl-tRNA <=> L-Glutamyl-tRNA(Gln). Glutaminyl-tRNA + L-Glutamate + Orthophosphate + ADP <=> L-Glutamyl-tRNA(Gln) + L-Glutamine + ATP + H2O (R03905, EC 6.3.5.7). Catalysed by aspartyl-tRNA(Asn)/glutamyl-tRNA(Gln) amidotransferase subunit B: GATB (142031910); aspartyl-tRNA(Asn)/glutamyl-tRNA(Gln) amidotransferase subunit C: GATC (142037378).
  Chondroitin <=> Dermatan (R04104, EC 5.1.3.19). Catalysed by chondroitin-glucuronate 5-epimerase: DSEL (142028915), DSE (142039808).
  3-Hydroxyisovaleryl-CoA <=> 3-Methylcrotonyl-CoA. 3-Hydroxyisovaleryl-CoA <=> 3-Methylcrotonyl-CoA + H2O (R04137, EC 4.2.1.17). Catalysed by enoyl-CoA hydratase: ECHS1; enoyl-CoA hydratase / 3-hydroxyacyl-CoA dehydrogenase / 3,2-trans-enoyl-CoA isomerase: EHHADH; enoyl-CoA hydratase / long-chain 3-hydroxyacyl-CoA dehydrogenase: HADHA.
  2-Acyl-1-alkyl-sn-glycero-3-phosphate <=> 1-Alkyl-2-acylglycerol. 2-Acyl-1-alkyl-sn-glycero-3-phosphate + H2O <=> 1-Alkyl-2-acylglycerol + Orthophosphate (R04162, EC 3.1.3.4). Catalysed by phospholipid phosphatase: PLPP1, PLPP3, PLPP2.
  Globoside <=> alpha-D-Galactosyl-(1->4)-beta-D-galactosyl-(1->4)-beta-D-glucosyl-(1<->1)-ceramide. alpha-D-Galactosyl-(1->4)-beta-D-galactosyl-(1->4)-beta-D-glucosyl-(1<->1)-ceramide + N-Acetyl-D-galactosamine <=> Globoside + H2O (R04184, EC 3.2.1.52). Catalysed by hexosaminidase: HEXB, HEXA.

This pathway is Metabolic pathways - Buteo buteo (common buzzard).
KEGG pathway bbut01100
